One subsystem of NbombycisCQ1 (maureencarey/paradigm), a genome-scale metabolic model of an organism or community that the file does not name: 3 reactions and 5 genes.
The model file names no subsystems; reactions are grouped by the subsystem or pathway that their identifiers have in BiGG, VMH, KEGG or MetaCyc, so a group may be only a fragment of its pathway.

- ATP + L-Glutamine + H2O + UTP → ADP + CTP + L-Glutamate + 2 H+ + Phosphate in the cytosol. CTP synthase (glutamine) (EC 6.3.4.2), encoded by NBO_20g0003-t26_1-p1.
- DATP + GMP → DADP + GDP in the cytosol. Guanylate kinase  GMPdATP (EC 2.7.4.8), encoded by NBO_933g0002-t26_1-p1.
- Alpha-D-Ribose 5-phosphate + Uracil → H2O + Pseudouridine 5 phosphate C9H11N2O9P in the cytosol. YUMP synthetase, encoded by NBO_114g0001-t26_1-p1 or NBO_4g0032-t26_1-p1 or NBO_50g0002-t26_1-p1.

Subsystem: Purine and Pyrimidine Biosynthesis